One subsystem of SRR9206081.asm1 (Gibbons-Lab/2021_microbiome_course_data), a genome-scale metabolic model of an organism or community that the file does not name: 12 reactions and 16 genes.
The model file names no subsystems; reactions are grouped by the subsystem or pathway that their identifiers have in BiGG, VMH, KEGG or MetaCyc, so a group may be only a fragment of its pathway.

1. (S)-alpha-hydroxyglutarate dehydrogenase, EC 1.1.1.272, 1.1.1.399
   (S)-2-Hydroxyglutarate + NAD+ <-> 2-Oxoglutarate + H+ + NADH  (cytosol)
   Genes: k141_142_57

2. D-serine dehydrogenase
   NADP+ + D-Serine <-> 2-Aminomalonate semialdehyde + H+ + NADPH  (cytosol)
   Genes: k141_89_28

3. L-serine dehydrogenase, EC 1.1.1.276
   NADP+ + L-Serine <-> 2-Aminomalonate semialdehyde + H+ + NADPH  (cytosol)
   Genes: k141_89_28

4. Glycerate kinase, EC 2.7.1.165, 2.7.1.31
   ATP + (R)-Glycerate -> D-Glycerate 2-phosphate + ADP + H+  (cytosol)
   Genes: k141_57_73

5. Phosphoglycerate dehydrogenase, EC 1.1.1.95
   3-Phospho-D-glycerate + NAD+ -> 3-Phosphohydroxypyruvate + H+ + NADH  (cytosol)
   Genes: k141_132_6 or k141_142_57 or k141_49_121 or k141_49_62 or (k141_142_57 and k141_49_121)

6. Phosphoserine transaminase, EC 2.6.1.52
   3-Phosphohydroxypyruvate + L-Glutamate -> 2-Oxoglutarate + O-Phospho-L-serine  (cytosol)
   Genes: k141_49_63

7. Phosphoserine phosphatase (L-serine), EC 3.1.3.3
   H2O + O-Phospho-L-serine -> Phosphate + L-Serine  (cytosol)
   Genes: k141_26_43

8. Glycine hydroxymethyltransferase, reversible, EC 2.1.2.1
   L-Serine + 5,6,7,8-Tetrahydrofolate <-> Glycine + H2O + 5,10-Methylenetetrahydrofolate  (cytosol)
   Genes: k141_42_97

9. Glycine C-acetyltransferase, EC 2.3.1.29, 2.3.1.37
   Acetyl-CoA + Glycine <-> L-2-Amino-3-oxobutanoate + CoA  (cytosol)
   Genes: k141_57_140

10. L-serine deaminase, EC 4.3.1.15, 4.3.1.17, 4.3.1.19
   L-Serine -> Ammonium + Pyruvate  (cytosol)
   Genes: k141_57_17 or k141_88_20

11. D-serine deaminase, EC 4.3.1.18
   D-Serine -> Ammonium + Pyruvate  (cytosol)
   Genes: k141_88_20

12. L-threonine dehydrogenase, EC 1.1.1.103
   NAD+ + L-Threonine -> L-2-Amino-3-oxobutanoate + H+ + NADH  (cytosol)
   Genes: k141_109_151 or k141_2_22 or k141_57_141 or k141_99_116

Genes: k141_142_57, k141_89_28, k141_42_97, k141_57_140, k141_57_73, k141_132_6, k141_49_121, k141_49_62, k141_49_63, k141_26_43, k141_88_20, k141_57_17, k141_109_151, k141_2_22, k141_57_141, k141_99_116

Subsystem: Glycine and Serine Metabolism